One subsystem of 459 (emmaatlls/git_repository_emma), a genome-scale metabolic model of an organism or community that the file does not name: 24 reactions and 24 genes.
The model file names no subsystems; reactions are grouped by the subsystem or pathway that their identifiers have in BiGG, VMH, KEGG or MetaCyc, so a group may be only a fragment of its pathway.

1. Betaine-aldehyde dehydrogenase, EC 1.2.1.8
   Betaine aldehyde + H2O + NADP+ -> Glycine betaine + 2 H+ + NADPH  (cytosol)
   Genes: FOINLA_02225 or FOINLA_03567

2. Glycine betaine demethylase
   Glycine betaine + H2O + O2 -> N,N-Dimethylglycine + Formaldehyde + Hydrogen peroxide  (cytosol)
   Genes: FOINLA_01516

3. Dimethylglycine dehydrogenase
   N,N-Dimethylglycine + H2O + NAD+ <-> Formaldehyde + H+ + NADH + Sarcosine  (cytosol)
   Genes: FOINLA_03465 and FOINLA_03466

4. Sarcosine oxidase  tetrahydrofolate dependent
   O2 + Sarcosine + 5,6,7,8-Tetrahydrofolate -> Glycine + Hydrogen peroxide + 5,10-Methylenetetrahydrofolate  (cytosol)
   Genes: FOINLA_02080 and FOINLA_02081 and FOINLA_02082 and FOINLA_05537

5. CHOLINE-SULFATASE-RXN, EC 3.1.6.6
   Choline sulfate + H2O -> Choline + H+ + Sulfate  (cytosol)
   Genes: FOINLA_03568

6. Carnitine 3 dehydrogenase
   L-Carnitine + NAD+ -> 3 dehydrocarnitine + H+ + NADH  (cytosol)
   Genes: FOINLA_05180

7. 3 oxoacid CoA transferase  Succinyl CoA dehydrocarnitine
   3 dehydrocarnitine + Succinyl-CoA -> 3 dehydrocarnitine coenzyme A + Succinate  (cytosol)

8. Glycine betaine CoA C acetyltransferase
   CoA + 3 dehydrocarnitine coenzyme A <-> Acetyl-CoA + Glycine betaine coenzyme A  (cytosol)
   Genes: FOINLA_02481 or FOINLA_05179

9. Glycine betaine CoA thioesterase
   Glycine betaine coenzyme A + H2O -> CoA + Glycine betaine + H+  (cytosol)

10. Creatinine iminohydrolase
   Creatinine + H2O + H+ -> N Methylhydantoin + Ammonium  (cytosol)
   Genes: FOINLA_07036

11. N methylhydantoinase  ATP hydrolysing
   ATP + 2 H2O + N Methylhydantoin -> N Carbamoylsarcosine + ADP + 2 H+ + Phosphate  (cytosol)
   Genes: FOINLA_05790 and FOINLA_05791

12. N carbamoylsarcosine amidohydrolase
   N Carbamoylsarcosine + H2O + 2 H+ -> CO2 + Ammonium + Sarcosine  (cytosol)
   Genes: FOINLA_05830

13. Putrescine Transaminase  pyruvate
   Putrescine + Pyruvate -> 4-Aminobutanal + L-Alanine  (cytosol)
   Genes: FOINLA_05793

14. Gamma glutamyl delta amino valeric acid hydrolase
   Gamma glutamyl gamma delta Aminovalerate acid + H2O -> 5-Aminopentanoate + L-Glutamate  (cytosol)
   Genes: FOINLA_02093

15. Gamma glutamyl cadaverine synthase
   1,5-Diaminopentane + ATP + L-Glutamate -> ADP + Gamma glutamyl cadaverine synthase + H+ + Phosphate  (cytosol)
   Genes: FOINLA_03289 or FOINLA_05574

16. Gamma glutamyl cadaverine oxidase
   Gamma glutamyl cadaverine synthase + H2O + O2 -> Gamma glutamyl delta Aminopentanal + Hydrogen peroxide + Ammonium  (cytosol)
   Genes: FOINLA_03288 or FOINLA_05573

17. Gamma glutamyl delta aminovalerate dehydrogenase
   Gamma glutamyl delta Aminopentanal + H2O + NAD+ <-> Gamma glutamyl gamma delta Aminovalerate acid + 2 H+ + NADH  (cytosol)
   Genes: FOINLA_06065

18. Gamma glutamyl diaminopropane synthase
   1 3 Diaminopropane + ATP + L-Glutamate -> ADP + Gamma glutamyl diaminopropane + H+ + Phosphate  (cytosol)
   Genes: FOINLA_03289 or FOINLA_05574

19. Gamma glutamyl diaminopropane oxidase
   Gamma glutamyl diaminopropane + H2O + O2 -> Gamma glutamyl beta Aminopropion aldehyde + Hydrogen peroxide + Ammonium  (cytosol)

20. Gamma glutamyl beta aminopropionate dehydrogenase
   Gamma glutamyl beta Aminopropion aldehyde + H2O + NAD+ <-> Gamma glutamyl gamma beta Aminopropionate + 2 H+ + NADH  (cytosol)
   Genes: FOINLA_06065

21. Gamma glutamyl beta aminopropionic acid hydrolase
   Gamma glutamyl gamma beta Aminopropionate + H2O -> Beta-Alanine + L-Glutamate  (cytosol)
   Genes: FOINLA_02093

22. Gamma glutamyl spermidine synthase
   ATP + L-Glutamate + Spermidine -> ADP + Gamma glutamyl spermidine + H+ + Phosphate  (cytosol)
   Genes: FOINLA_03289

23. Gamma glutamyl spermidine oxidase
   Gamma glutamyl spermidine + H2O + O2 -> 1 3 Diaminopropane + Gamma-glutamyl-gamma-butyraldehyde + Hydrogen peroxide  (cytosol)
   Genes: FOINLA_03288 or FOINLA_05573

24. Gamma glutamyl gamma aminobutyric acid dehydrogenase
   Gamma-glutamyl-gamma-butyraldehyde + H2O + NAD+ <-> Gamma-glutamyl-gamma aminobutyric acid + 2 H+ + NADH  (cytosol)
   Genes: FOINLA_06065

Genes: FOINLA_02225, FOINLA_03567, FOINLA_05830, FOINLA_03568, FOINLA_05180, FOINLA_07036, FOINLA_03465, FOINLA_03466, FOINLA_01516, FOINLA_02093, FOINLA_06065, FOINLA_03288, FOINLA_05573, FOINLA_03289, FOINLA_05574, FOINLA_02481, FOINLA_05179, FOINLA_05790, FOINLA_05791, FOINLA_05793, FOINLA_02080, FOINLA_02081, FOINLA_02082, FOINLA_05537

Subsystem: Alternate Carbon and Nitrogen source, Amines and Polyamines Metabolism